LUCA_v0.0 (jnsturgis/LUCA_model): Pyrimidine metabolism
Organism: an organism or community that the file does not name
16 reactions.
The model file names no subsystems; reactions are grouped by the subsystem or pathway that their identifiers have in BiGG, VMH, KEGG or MetaCyc, so a group may be only a fragment of its pathway.

reaction | equation | compartment | EC | gene rule | PMID
R02325: KEGG R02325 | dCTP + H2O -> dUTP + Ammonia | compartment i | - | - | -
R02100: KEGG R02100 | dUTP + H2O -> dUMP + Diphosphate | compartment i | - | - | -
R02101: KEGG R02101 | dUMP + 5,10-Methylenetetrahydrofolate -> Dihydrofolate + dTMP | compartment i | - | - | -
R02094: KEGG R02094 | ATP + dTMP -> ADP + dTDP | compartment i | - | - | -
R02093: KEGG R02093 | ATP + dTDP -> ADP + dTTP | compartment i | - | - | -
R00575: KEGG R00575 | 2 ATP + L-Glutamine + HCO3- + H2O + H+ -> 2 ADP + Orthophosphate + L-Glutamate + Carbamoyl phosphate | compartment i | - | - | -
R01397: KEGG R01397 | Carbamoyl phosphate + L-Aspartate -> Orthophosphate + N-Carbamoyl-L-aspartate | compartment i | - | - | -
R01993: KEGG R01993 | N-Carbamoyl-L-aspartate -> (S)-Dihydroorotate + H2O | compartment i | - | - | -
R01867: KEGG R01867 | (S)-Dihydroorotate + Fumarate -> Orotate + Succinate | compartment i | - | - | -
R01870: KEGG R01870 | Orotate + 5-Phospho-alpha-D-ribose 1-diphosphate -> Orotidine 5'-phosphate + Diphosphate | compartment i | - | - | -
R00965: KEGG R00965 | Orotidine 5'-phosphate -> UMP + CO2 | compartment i | - | - | -
R00158: KEGG R00158 | ATP + UMP -> ADP + UDP | compartment i | - | - | -
R01869: KEGG R01869 | (S)-Dihydroorotate + NAD+ -> Orotate + H+ + NADH | compartment i | - | - | -
R00156: KEGG R00156 | ATP + UDP -> ADP + UTP | compartment i | - | - | -
R00573: KEGG R00573 | ATP + UTP + L-Glutamine + H2O -> ADP + Orthophosphate + CTP + L-Glutamate | compartment i | - | - | -
R00571: KEGG R00571 | ATP + UTP + Ammonia -> ADP + Orthophosphate + CTP | compartment i | - | - | -